De Novo Triacylglycerol Biosynthesis TG(22:6(4Z,7Z,10Z,13Z,16Z,19Z)/22:5(7Z,10Z,13Z,16Z,19Z)/22:6(4Z,7Z,10Z,13Z,16Z,19Z)) (SMP0016174, PW017049)

Organism: Homo sapiens
Category: Metabolic

Description
A triglyceride (TG, triacylglycerol, TAG, or triacylglyceride) is an ester derived from glycerol and three fatty acids. Triglycerides are the main constituents of body fat in humans and other animals, as well as vegetable fat. They are also present in the blood to enable the bidirectional transference of adipose fat and blood glucose from the liver, and are a major component of human skin oils. (Wikipedia) De novo biosynthesis of triglycerides is also known as the phosphatidic acid pathway, and it is mainly associated with the liver and adipose tissue. All membrane-localized enzymes are coloured dark green in the image. First, dihydroxyacetone phosphate (or glycerone phosphate) from glycolysis is used by the cytosolic enzyme glycerol-3-phosphate dehydrogenase [NAD(+)] to synthesize sn-glycerol 3-phosphate. Second, the mitochondrial outer membrane enzyme glycerol-3-phosphate acyltransferase esterifies an acyl-group to the sn-1 position of sn-glycerol 3-phosphate to form 1-acyl-sn-glycerol 3-phosphate (lysophosphatidic acid or LPA). The next three steps are localized to the endoplasmic reticulum membrane. The enzyme 1-acyl-sn-glycerol-3-phosphate acyltransferase converts LPA into phosphatidic acid (1,2-diacyl-sn-glycerol 3-phosphate) by esterifying an acyl-group to the sn-2 position of the glycerol backbone. Next, magnesium-dependent phosphatidate phosphatase catalyzes the conversion of phosphatidic acid into diacylglycerol. Last, the enzyme diacylglycerol O-acyltransferase synthesizes triacylglycerol from diacylglycerol and a fatty acyl-CoA.

Reactions and transport
1. NADH + Dihydroxyacetone phosphate + Hydrogen Ion => NAD + Glycerol 3-phosphate; enzyme: Glycerol-3-phosphate dehydrogenase [NAD(+)], cytoplasmic (GPD1)
2. Docosahexaenoyl-CoA + Glycerol 3-phosphate => Coenzyme A + LPA(22:6(4Z,7Z,10Z,13Z,16Z,19Z)/0:0); enzyme: Glycerol-3-phosphate acyltransferase 1, mitochondrial (GPAM)
3. Clupanodonoyl-CoA + LPA(22:6(4Z,7Z,10Z,13Z,16Z,19Z)/0:0) => Coenzyme A + PA(22:6(4Z,7Z,10Z,13Z,16Z,19Z)/22:5(7Z,10Z,13Z,16Z,19Z)); enzyme: 1-acyl-sn-glycerol-3-phosphate acyltransferase alpha (AGPAT1)
4. Water + PA(22:6(4Z,7Z,10Z,13Z,16Z,19Z)/22:5(7Z,10Z,13Z,16Z,19Z)) => DG(22:6(4Z,7Z,10Z,13Z,16Z,19Z)/22:5(7Z,10Z,13Z,16Z,19Z)/0:0) + Phosphate; enzyme: Phosphatidate phosphatase LPIN1 (LPIN1)
5. Docosahexaenoyl-CoA + DG(22:6(4Z,7Z,10Z,13Z,16Z,19Z)/22:5(7Z,10Z,13Z,16Z,19Z)/0:0) => Coenzyme A + TG(22:6(4Z,7Z,10Z,13Z,16Z,19Z)/22:5(7Z,10Z,13Z,16Z,19Z)/22:6(4Z,7Z,10Z,13Z,16Z,19Z))[iso3]; enzyme: Diacylglycerol O-acyltransferase 1 (DGAT1)

Linked pathways
Glycolysis via Dihydroxyacetone phosphate

Proteins
Glycerol-3-phosphate acyltransferase 1, mitochondrial (GPAM, Q9HCL2); Glycerol-3-phosphate dehydrogenase [NAD(+)], cytoplasmic (GPD1, P21695); 1-acyl-sn-glycerol-3-phosphate acyltransferase alpha (AGPAT1, Q99943); Diacylglycerol O-acyltransferase 1 (DGAT1, O75907); Phosphatidate phosphatase LPIN1 (LPIN1, Q14693)

Metabolites
Clupanodonoyl-CoA; Coenzyme A; DG(22:6(4Z,7Z,10Z,13Z,16Z,19Z)/22:5(7Z,10Z,13Z,16Z,19Z)/0:0); Dihydroxyacetone phosphate; Docosahexaenoyl-CoA; Glycerol 3-phosphate; Hydrogen Ion; LPA(22:6(4Z,7Z,10Z,13Z,16Z,19Z)/0:0); NAD; NADH; PA(22:6(4Z,7Z,10Z,13Z,16Z,19Z)/22:5(7Z,10Z,13Z,16Z,19Z)); Phosphate; TG(22:6(4Z,7Z,10Z,13Z,16Z,19Z)/22:5(7Z,10Z,13Z,16Z,19Z)/22:6(4Z,7Z,10Z,13Z,16Z,19Z))[iso3]; Water

References
PMID 18238778, PMID 21873652, PMID 16214399, PMID 8944226, PMID 24549054, PMID 7772607, PMID 14702039, PMID 17974005